One subsystem of HOT1A3_RAST_annotation_nogap_model_SEED_model (wosnat/HOT1A3-model), a genome-scale metabolic model of an organism or community that the file does not name: 8 reactions and 7 genes.
The model file names no subsystems; reactions are grouped by the subsystem or pathway that their identifiers have in BiGG, VMH, KEGG or MetaCyc, so a group may be only a fragment of its pathway.

1. 1D myo Inositol 1 phosphate phosphohydrolase, EC 3.1.3.25
   H2O + Inositol 1-phosphate → Phosphate + L-Inositol  (cytosol_0)
   Genes: ACZ81_RS13565

2. 1-phosphatidyl-1D-myo-inositol-3,4-bisphosphate 4-phosphohydrolase, EC 3.1.3.66
   H2O + 1-Phosphatidyl-1D-myo-inositol 3,4-bisphosphate → Phosphate + H+ + 1-Phosphatidyl-1D-myo-inositol 3-phosphate  (cytosol_0)
   Genes: ACZ81_RS06085 or ACZ81_RS19370

3. D-myo-Inositol-3,4-bisphosphate 4-phosphohydrolase, EC 3.1.3.66
   H2O + Inositol 3,4-bisphosphate → Phosphate + 2 H+ + Inositol 3-phosphate  (cytosol_0)
   Genes: ACZ81_RS19370 or ACZ81_RS06085

4. 5 Deoxy glucuranate isomerase, EC 5.3.1.-
   5-Deoxy glucuronic acid ⇌ DKH  (cytosol_0)
   Genes: ACZ81_RS11880

5. myo inositol hexakisphosphate 4 phosphohydrolase, EC 3.1.3.26, 3.1.3.62
   H2O + Phytate → Phosphate + H+ + Inositol 1,2,3,5,6-pentakisphosphate  (cytosol_0)
   Genes: ACZ81_RS13080

6. 1D myo Inositol 4 phosphate phosphohydrolase, EC 3.1.3.25
   H2O + Inositol 4-phosphate → Phosphate + L-Inositol  (cytosol_0)
   Genes: ACZ81_RS13565

7. ATP:1D-myo-inositol-1,4,5-trisphosphate 3-phosphotransferase, EC 2.7.1.127
   ATP + Ins(1,4,5)P3 → ADP + Inositol 1,3,4,5-tetrakisphosphate  (cytosol_0)
   Genes: ACZ81_RS09695

8. ATP:1-phosphatidyl-1D-myo-inositol-4-phosphate 5-phosphotransferase, EC 2.7.1.68
   ATP + Phosphatidylinositol 4-phosphate → ADP + Phosphatidylinositol-4,5-bisphosphate  (cytosol_0)
   Genes: ACZ81_RS09545

Subsystem: Inositol phosphate metabolism